One subsystem of NT5022 (franciscozorrilla/melanie_screen_GEMs), a genome-scale metabolic model of an organism or community that the file does not name: 3 reactions and 2 genes.
The model file names no subsystems; reactions are grouped by the subsystem or pathway that their identifiers have in BiGG, VMH, KEGG or MetaCyc, so a group may be only a fragment of its pathway.

1. Adenylate kinase (d form)
   DAMP + DATP <=> 2 DADP  (cytosol)
   Genes: NZ_CP028341_1_356

2. Adenylate kinase
   CMP + CTP <=> 2 CDP  (cytosol)

3. Sulfate adenylyltransferase, EC 2.7.7.4
   ATP + H+ + Sulfate => Adenosine 5'-phosphosulfate + Diphosphate  (cytosol)
   Genes: NZ_CP028341_1_368

Genes: NZ_CP028341_1_356, NZ_CP028341_1_368

Subsystem: Nucleotides